# Cardiolipin Biosynthesis CL(18:0/18:4(6Z,9Z,12Z,15Z)/20:4(5Z,8Z,11Z,14Z)/22:6(4Z,7Z,10Z,13Z,16Z,19Z)) (SMP0212924)

Organism: Homo sapiens
Category: Metabolite Pathway / Metabolic

## Summary
Cardiolipin (CL) is an important component of the inner mitochondrial membrane where it constitutes about 20% of the total lipid composition. It is essential for the optimal function of numerous enzymes that are involved in mitochondrial energy metabolism (Wikipedia). Cardiolipin biosynthesis occurs mainly in the mitochondria, but there also exists an alternative synthesis route for CDP-diacylglycerol that takes place in the endoplasmic reticulum. This second route may supplement this pathway. All membrane-localized enzymes are coloured dark green in the image. First, dihydroxyacetone phosphate (or glycerone phosphate) from glycolysis is used by the cytosolic enzyme glycerol-3-phosphate dehydrogenase [NAD(+)] to synthesize sn-glycerol 3-phosphate. Second, the mitochondrial outer membrane enzyme glycerol-3-phosphate acyltransferase esterifies an acyl-group to the sn-1 position of sn-glycerol 3-phosphate to form 1-acyl-sn-glycerol 3-phosphate (lysophosphatidic acid or LPA). Third, the enzyme 1-acyl-sn-glycerol-3-phosphate acyltransferase converts LPA into phosphatidic acid (PA or 1,2-diacyl-sn-glycerol 3-phosphate) by esterifying an acyl-group to the sn-2 position of the glycerol backbone. PA is then transferred to the inner mitochondrial membrane to continue cardiolipin synthesis. Fourth, magnesium-dependent phosphatidate cytidylyltransferase catalyzes the conversion of PA into CDP-diacylglycerol. Fifth, CDP-diacylglycerol--glycerol-3-phosphate 3-phosphatidyltransferase synthesizes phosphatidylglycerophosphate (PGP). Sixth, phosphatidylglycerophosphatase and protein-tyrosine phosphatase dephosphorylates PGP to form phosphatidylglycerol (PG). Last, cardiolipin synthase catalyzes the synthesis of cardiolipin by transferring a phosphatidyl group from a second CDP-diacylglycerol to PG. It requires a divalent metal cation cofactor.

## Reactions among these elements
1. Dihydroxyacetone phosphate + NADH => Glycerol 3-phosphate + NAD; catalyst: Glycerol-3-phosphate dehydrogenase [NAD(+)], cytoplasmic (GPD1)
2. LysoPA(18:0/0:0) + Stearidonoyl-CoA => Coenzyme A + PA(18:0/18:4(6Z,9Z,12Z,15Z)); catalyst: 1-Acyl-sn-glycerol-3-phosphate acyltransferase epsilon

## Proteins
Glycerol-3-phosphate dehydrogenase [NAD(+)], cytoplasmic (GPD1, P21695); 1-Acyl-sn-glycerol-3-phosphate acyltransferase epsilon (AGPAT5, Q9NUQ2); Phosphatidate cytidylyltransferase 2 (CDS2, O95674); CDP-diacylglycerol--glycerol-3-phosphate 3-phosphatidyltransferase, mitochondrial (PGS1, Q32NB8); Phosphatidylglycerophosphatase and protein-tyrosine phosphatase 1 (PTPMT1, Q8WUK0); Cardiolipin synthase (CRLS1, Q9UJA2); Glycerol-3-phosphate acyltransferase

## Genes in the diagram
GPAM

## Metabolites
CDP-DG(20:4(5Z,8Z,11Z,14Z)/22:6(4Z,7Z,10Z,13Z,16Z,19Z)); Coenzyme A; Cytidine monophosphate; Cytidine triphosphate; Dihydroxyacetone phosphate; Glycerol 3-phosphate; Heptadecanoyl-CoA; Hydrogen Ion; LysoPA(18:0/0:0); NAD; NADH; PA(18:0/18:4(6Z,9Z,12Z,15Z)); PG(16:0/16:0); Phosphate; Pyrophosphate; Stearidonoyl-CoA; Water

## References
PMID 16678169, PMID 21173190, PMID 22409430, PMID 16460752, PMID 24549054, PMID 7772607, PMID 14702039, PMID 17974005